Pantothenate and CoA biosynthesis in an organism or community that the file does not name
Subsystem of Creole Potato Metabolic Model v1.3 - Criolla Colombia (oquinterol/GEMs-Phureja-Creole), a genome-scale metabolic model of an organism or community that the file does not name. It holds 9 reactions and 18 genes.
The model file names no subsystems; reactions are grouped by the subsystem or pathway that their identifiers have in BiGG, VMH, KEGG or MetaCyc, so a group may be only a fragment of its pathway.

- ATP + Dephospho-CoA <-> ADP + CoA + H+ in the compartment x0. ATP:dephospho-CoA 3'-phosphotransferase (EC 2.7.1.24), encoded by g177172.t1 or g177178.t1 or g177179.t1 or g177183.t1.
- H2O + 3-Methyl-2-oxobutanoate + 5-10-Methylenetetrahydrofolate <-> Tetrahydrofolate + 2-Dehydropantoate in the cytosol. 5,10-Methylenetetrahydrofolate:3-methyl-2-oxobutanoate (EC 2.1.2.11), encoded by KPHMT1 or KPHMT1.
- NADP + Pantoate <-> NADPH + H+ + 2-Dehydropantoate in the cytosol. (R)-Pantoate:NADP+ 2-oxidoreductase (EC 1.1.1.169), no gene assigned.
- H2O + 3-Methyl-2-oxobutanoate + 5-10-Methylenetetrahydrofolate <-> Tetrahydrofolate + 2-Dehydropantoate in the m0. 5,10-Methylenetetrahydrofolate:3-methyl-2-oxobutanoate (EC 2.1.2.11), encoded by KPHMT1 or KPHMT1.
- ATP + PAN <-> ADP + H+ + 4-phosphopantothenate in the cytosol. ATP:pantothenate 4'-phosphotransferase (EC 2.7.1.33), encoded by g171634.t1 or g172088.t1 or g24644.t1 or g24645.t1 or g46668.t1 or g46670.t1 or g70949.t1.
- CTP + L-Cysteine + 4-phosphopantothenate <-> PPi + CMP + 2 H+ + (R)-4'-Phosphopantothenoyl-L-cysteine in the cytosol. phosphopantothenate-cysteine ligase (EC 6.3.2.5), no gene assigned.
- H+ + (R)-4'-Phosphopantothenoyl-L-cysteine <-> CO2 + Phosphopantetheine in the cytosol. N-[(R)-4'-Phosphopantothenoyl]-L-cysteine carboxy-lyase (EC 4.1.1.36), encoded by g138403.t1 or g138405.t1 or g189004.t1.
- ATP + Phosphopantetheine <-> PPi + Dephospho-CoA in the cytosol. ATP:pantetheine-4'-phosphate adenylyltransferase (EC 2.7.7.3), encoded by g28771.t1 or g30512.t1 or g33253.t1.
- ATP + Dephospho-CoA <-> ADP + CoA + H+ in the cytosol. ATP:dephospho-CoA 3'-phosphotransferase (EC 2.7.1.24), encoded by g177172.t1 or g177178.t1 or g177179.t1 or g177183.t1.